One subsystem of Path2Models BMID000000140249, a genome-scale metabolic model of Granulicella mallensis (strain ATCC BAA-1857 / DSM 23137 / MP5ACTX8): 20 reactions and 13 genes.
The model assigns no subsystems; reactions are grouped by the KEGG pathway of their KEGG reaction, so a group may be only a fragment of its pathway. Arrows are two-way because the pipeline did not curate directions.

1. succinyl-CoA:acetoacetate CoA-transferase, EC 2.8.3.5
   acetoacetate + succinyl-CoA(5-) <=> acetoacetyl-CoA(4-) + succinate(2-)  (intracellular)
   Genes: AciX8_4800 or AciX8_4801

2. Acetyl-CoA:acetyl-CoA C-acetyltransferase, EC 2.3.1.16, 2.3.1.9
   CoA + acetoacetyl-CoA(4-) <=> 2 acetyl-CoA(4-)  (intracellular)
   Genes: AciX8_1188

3. (S)-3-hydroxy-3-methylglutaryl-CoA acetoacetate-lyase (acetyl-CoA-forming), EC 4.1.3.4
   acetoacetate + acetyl-CoA(4-) <=> (3S)-3-hydroxy-3-methylglutaryl-CoA(5-)  (intracellular)
   Genes: AciX8_3840

4. (S)-3-Hydroxy-3-methylglutaryl-CoA hydro-lyase (trans-3-methylglutaconyl-CoA-forming), EC 4.2.1.18
   H2O + 3-methylglutaconyl-CoA <=> (3S)-3-hydroxy-3-methylglutaryl-CoA(5-)  (intracellular)
   Genes: AciX8_3839

5. R07600, EC 1.2.4.4
   H(+) + [Dihydrolipoyllysine-residue (2-methylpropanoyl)transferase] S-(2-methylpropanoyl)dihydrolipoyllysine + Thiamine diphosphate <=> 2-Methyl-1-hydroxypropyl-TPP + Enzyme N6-(lipoyl)lysine  (intracellular)
   Genes: AciX8_1322

6. R07599, EC 1.2.4.4
   2 H(+) + 3-methyl-2-oxobutanoate + Thiamine diphosphate <=> CO(2) + 2-Methyl-1-hydroxypropyl-TPP  (intracellular)
   Genes: AciX8_1322

7. R07603, EC 1.2.4.4
   2 H(+) + (S)-3-methyl-2-oxovalerate + Thiamine diphosphate <=> CO(2) + 2-Methyl-1-hydroxybutyl-TPP  (intracellular)
   Genes: AciX8_1322 or AciX8_4851

8. R07604, EC 1.2.4.4
   H(+) + [Dihydrolipoyllysine-residue (2-methylpropanoyl)transferase] S-(2-methylbutanoyl)dihydrolipoyllysine + Thiamine diphosphate <=> 2-Methyl-1-hydroxybutyl-TPP + Enzyme N6-(lipoyl)lysine  (intracellular)
   Genes: AciX8_1322 or AciX8_4851

9. enzyme N6-(dihydrolipoyl)lysine:NAD+ oxidoreductase, EC 1.8.1.4
   H(+) + NADH(2-) + Enzyme N6-(lipoyl)lysine <=> dihydrolipoylprotein + NAD(+)  (intracellular)
   Genes: AciX8_4851 or AciX8_1054 or AciX8_4853 or AciX8_1322 or AciX8_1886

10. (S)-2-methylbutanoyl-CoA:enzyme N6-(dihydrolipoyl)lysine S-(2-methylbutanoyl)transferase, EC 2.3.1.168
   dihydrolipoylprotein + 2-methylbutanoyl-CoA <=> CoA + [Dihydrolipoyllysine-residue (2-methylpropanoyl)transferase] S-(2-methylbutanoyl)dihydrolipoyllysine  (intracellular)
   Genes: AciX8_1322 or AciX8_4851

11. (S)-Methylmalonate semialdehyde:NAD+ oxidoreductase (CoA-propanoylating), EC 1.2.1.27
   CoA + NAD(+) + (S)-methylmalonate semialdehyde <=> NADH(2-) + CO(2) + propionyl-CoA(4-)  (intracellular)
   Genes: AciX8_1367

12. R07601, EC 1.2.4.4
   2 H(+) + 4-methyl-2-oxopentanoate + Thiamine diphosphate <=> CO(2) + 3-Methyl-1-hydroxybutyl-TPP  (intracellular)
   Genes: AciX8_1322

13. R07602, EC 1.2.4.4
   H(+) + [Dihydrolipoyllysine-residue (2-methylpropanoyl)transferase] S-(3-methylbutanoyl)dihydrolipoyllysine + Thiamine diphosphate <=> 3-Methyl-1-hydroxybutyl-TPP + Enzyme N6-(lipoyl)lysine  (intracellular)
   Genes: AciX8_1322

14. L-leucine:NAD+ oxidoreductase (deaminating), EC 1.4.1.9
   H(+) + NADH(2-) + NH4(+) + 4-methyl-2-oxopentanoate <=> L-leucine zwitterion + H2O + NAD(+)  (intracellular)
   Genes: AciX8_0599

15. L-Leucine:2-oxoglutarate aminotransferase, EC 2.6.1.42, 2.6.1.6, 2.6.1.67
   4-methyl-2-oxopentanoate + L-glutamate <=> L-leucine zwitterion + 2-oxoglutarate  (intracellular)
   Genes: AciX8_0599

16. L-Valine:2-oxoglutarate aminotransferase, EC 2.6.1.42, 2.6.1.6
   3-methyl-2-oxobutanoate + L-glutamate <=> L-valine zwitterion + 2-oxoglutarate  (intracellular)
   Genes: AciX8_0599

17. L-Isoleucine:2-oxoglutarate aminotransferase, EC 2.6.1.42, 2.6.1.67
   2-oxoglutarate + L-isoleucine zwitterion <=> (S)-3-methyl-2-oxovalerate + L-glutamate  (intracellular)
   Genes: AciX8_0599

18. L-Isoleucine:oxygen oxidoreductase (deaminating), EC 1.4.3.2
   H2O + L-isoleucine zwitterion + dioxygen <=> NH4(+) + hydrogen peroxide + (S)-3-methyl-2-oxovalerate  (intracellular)
   Genes: AciX8_0599

19. L-Valine:NAD+ oxidoreductase(deaminating), EC 1.4.1.23, 1.4.1.9
   H(+) + NADH(2-) + NH4(+) + 3-methyl-2-oxobutanoate <=> L-valine zwitterion + H2O + NAD(+)  (intracellular)
   Genes: AciX8_0599

20. Methylmalonyl-CoA epimerase, EC 5.1.99.1
   (R)-methylmalonyl-CoA(5-) <=> (S)-methylmalonyl-CoA(5-)  (intracellular)
   Genes: AciX8_4138

Subsystem: Valine, leucine and isoleucine degradation